One subsystem of 328814.965 (emmamglass/ProbioticsAndWomensHealth), a genome-scale metabolic model of Alistipes shahii: 13 reactions and 32 genes.
The model file names no subsystems; reactions are grouped by the subsystem or pathway that their identifiers have in BiGG, VMH, KEGG or MetaCyc, so a group may be only a fragment of its pathway.
Identifiers like afd:Alfi_1079 are KEGG genes, often of other species, which seem to stand in for this genome's matching genes.

reaction | equation | compartment | EC | gene rule | PMID
R06088 | H2O + Sucrose <-> ALPHA-D-GLUCOSE + FRUCTOSE | cytosol | 3.2.1.20, 3.2.1.26, 3.2.1.48 | afd:Alfi_1079 or aok:A3BBH6_17030 or ash:AL1_16660 or hor:Hore_19090 or rbar:AWN76_004235 or kpj:N559_3834 | -
maltose glucohydrolase | Maltose + H2O <-> 2 ALPHA-D-GLUCOSE | cytosol | 3.2.1.20 | afd:Alfi_1079 or aok:A3BBH6_17030 or ash:AL1_16660 or hor:Hore_19090 or rbar:AWN76_004235 | -
Maltose:phosphate 1-beta-D-glucosyltransferase | beta-D-Glucose 1-phosphate + ALPHA-D-GLUCOSE -> Phosphate + Maltose | cytosol | 2.4.1.8 | ash:AL1_02560 | -
Alpha,Alpha-Trehalose:Orthophosphate Beta-D-Glucosyltransferase | beta-D-Glucose 1-phosphate + ALPHA-D-GLUCOSE -> TRHL + Phosphate | cytosol | 2.4.1.64 | mum:FCL38_22030 | -
Hexokinase | FRUCTOSE + ATP <-> ADP + H+ + 6-O-phosphonato-beta-D-fructofuranose | cytosol | 2.7.1.1, 2.7.1.4 | aok:A3BBH6_15910 or ash:AL1_25720 or bme:BMEI1779 | -
D-Glucoside glucohydrolase | D-Glucoside + H2O <-> ROH + D-Glucose | cytosol | 3.2.1.21 | ash:AL1_13780 or ald:GFH31_06185 or ash:AL1_15910 or gqu:AWC35_04935 or now:GBF35_11770 or ash:AL1_11640 or ash:AL1_02170 or pary:A4V02_09075 or afd:Alfi_1072 or afd:Alfi_1076 or ash:AL1_13770 or noa:BKM31_32915 | -
Cellobiose Glucohydrolase | CELB + H2O <-> 2 beta-D-Glucose | cytosol | 3.2.1.21 | ash:AL1_13780 or ald:GFH31_06185 or ash:AL1_15910 or gqu:AWC35_04935 or now:GBF35_11770 or ash:AL1_11640 or ash:AL1_02170 or pary:A4V02_09075 or afd:Alfi_1072 or afd:Alfi_1076 or ash:AL1_13770 or noa:BKM31_32915 | -
UDP glucuronic epimerase | UDPglucuronate <-> UDPgalacturonate | cytosol | 5.1.3.6 | deo:CAY53_10930 | -
1,4-alpha-D-Glucan:orthophosphate alpha-D-glucosyltransferase | Amylose + Glucose-1-phosphate <-> Phosphate + Starch | cytosol | 2.4.1.1 | ada:A5CPEGH6_13300 or afd:Alfi_1942 | -
beta-D-Glucose 1-phosphate 1,6-phosphomutase | beta-D-Glucose 1-phosphate <-> beta-D-Glucose 6-phosphate | cytosol | 5.4.2.6 | acou:A5CBH24_21970 or ash:AL1_02550 or ash:AL1_04430 | -
Udp-Glucuronate Decarboxylase | H+ + UDPglucuronate -> UDP-xylose + CO2 | cytosol | 4.1.1.35 | ash:AL1_02430 or ash:AL1_27520 | -
Adenosine Diphosphate Glucose Pyrophosphorylase | ATP + Glucose-1-phosphate -> ADPglucose + PPi | cytosol | 2.7.7.27 | spon:HME9304_00711 | -
Beta-Fructofuranosidase | 6-Phosphosucrose + H2O <-> D-glucose-6-phosphate + D-Fructose | cytosol | 3.2.1.26 | kpj:N559_3834 | -

Subsystem: Starch and sucrose metabolism